One subsystem of AGORA2 Streptococcus parasanguinis F0405, a genome-scale metabolic model of Streptococcus parasanguinis F0405, version 2.01: 7 reactions and 15 genes.

1. (2E,6E)-farnesyl-diphosphate diphosphate-lyase(alpha-farnesene-forming)
   Farnesyl diphosphate <=> alpha-Farnesene + Diphosphate  (cytosol)
   Genes: HMPREF9626_RS05875 or WP_003003655.1

2. Hydroxymethylglutaryl CoA reductase (ir), EC 1.1.1.88
   2 H+ + Hydroxymethylglutaryl-CoA + 2 NADH => CoA + (R)-mevalonate + 2 NAD+  (cytosol)
   Genes: HMPREF9626_RS08520

3. Mevalonate Kinase (ATP) Cytosol
   ATP + (R)-mevalonate => (R)-5-phosphonatomevalonate(3-) + ADP + H+  (cytosol)
   Genes: (HMPREF9626_RS08490 or WP_037615884.1) or (WP_003005457.1 or HMPREF9626_RS09000)

4. Phosphomevalonate Kinase, Cytosol
   (R)-5-phosphonatomevalonate(3-) + ATP => (R)-5-Diphosphomevalonate + ADP  (cytosol)
   Genes: WP_003005421.1 or HMPREF9626_RS08500

5. Diphosphomevalonate Decarboxylase, Cytosol
   (R)-5-Diphosphomevalonate + ATP => ADP + CO2 + Isopentenyl diphosphate + phosphate  (cytosol)
   Genes: (HMPREF9626_RS08495 or WP_003005454.1) or WP_003004274.1

6. Isopentenyl-Diphosphate D-Isomerase, EC 5.3.3.2
   Isopentenyl diphosphate <=> Dimethylallyl diphosphate  (cytosol)
   Genes: HMPREF9626_RS08505

7. Hydroxymethylglutaryl CoA synthase, EC 2.3.3.10
   CoA + H+ + Hydroxymethylglutaryl-CoA <=> Acetoacetyl-CoA + Acetyl-CoA + H2O  (cytosol)
   Genes: WP_003005529.1 or HMPREF9626_RS08525

Genes: HMPREF9626_RS08495, WP_003005454.1, WP_003004274.1, HMPREF9626_RS05875, WP_003003655.1, HMPREF9626_RS08520, WP_003005529.1, HMPREF9626_RS08525, HMPREF9626_RS08505, HMPREF9626_RS08490, WP_037615884.1, WP_003005457.1, HMPREF9626_RS09000, WP_003005421.1, HMPREF9626_RS08500

Subsystem: Squalene and cholesterol synthesis